Cyanoamino acid metabolism - Escherichia coli ABU 83972
KEGG pathway eab00460
Organism: Escherichia coli ABU 83972 (Prokaryotes > Bacteria > Enterobacteria > Escherichia)
The steps and any description are KEGG's general ones. This genome's genes are matched to them by orthology.
Class: Metabolism > Metabolism of other amino acids

Reactions:
- L-Aspartate => L-Asparagine. ATP + L-Aspartate + Ammonia <=> AMP + Diphosphate + L-Asparagine (R00483, EC 6.3.1.1). Catalysed by aspartate--ammonia ligase: asnA (ECABU_c42290).
- L-Asparagine => L-Aspartate. L-Asparagine + H2O <=> L-Aspartate + Ammonia (R00485, EC 3.5.1.1). Catalysed by L-asparaginase: ansB (ECABU_c32440), ansA (ECABU_c20260); L-asparaginase / beta-aspartyl-peptidase: ybiK (ECABU_c08690).
- 3-Cyano-L-alanine => gamma-Glutamyl-beta-cyanoalanine. 3-Cyano-L-alanine + L-Glutamate <=> gamma-Glutamyl-beta-cyanoalanine + H2O (R03970, EC 2.3.2.2). Catalysed by gamma-glutamyltranspeptidase / glutathione hydrolase: ggt (ECABU_c38770).
- 3-Aminopropiononitrile => gamma-Glutamyl-beta-aminopropiononitrile. 3-Aminopropiononitrile + L-Glutamate <=> gamma-Glutamyl-beta-aminopropiononitrile + H2O (R03971, EC 2.3.2.2). Catalysed by gamma-glutamyltranspeptidase / glutathione hydrolase: ggt.
- Dhurrin => (S)-4-Hydroxymandelonitrile. Dhurrin + H2O <=> (S)-4-Hydroxymandelonitrile + beta-D-Glucose (R10035, EC 3.2.1.21). Catalysed by beta-glucosidase: bglX (ECABU_c24620).
- Glycine <=> L-Serine. 5,10-Methylenetetrahydrofolate + Glycine + H2O <=> Tetrahydrofolate + L-Serine (R00945, EC 2.1.2.1). Catalysed by glycine hydroxymethyltransferase: glyA (ECABU_c28520).
- Prunasin => Mandelonitrile. Prunasin + H2O <=> Mandelonitrile + D-Glucose (R02558, EC 3.2.1.21). Catalysed by beta-glucosidase: bglX.
- Amygdalin => Prunasin. Prunasin + D-Glucose <=> Amygdalin + H2O (R02985, EC 3.2.1.21). Catalysed by beta-glucosidase: bglX.
- Lotaustralin => (2R)-2-Hydroxy-2-methylbutanenitrile. Lotaustralin + H2O <=> (2R)-2-Hydroxy-2-methylbutanenitrile + beta-D-Glucose (R10039, EC 3.2.1.21). Catalysed by beta-glucosidase: bglX.
- Linamarin => Acetone cyanohydrin. Linamarin + H2O <=> Acetone cyanohydrin + beta-D-Glucose (R10040, EC 3.2.1.21). Catalysed by beta-glucosidase: bglX.
